1196162.3 (emmamglass/PATHGENN): Fatty Acid Degradation
Organism: Listeria monocytogenes serotype 4b str. 10-0809
3 reactions and 5 genes.
The model file names no subsystems; reactions are grouped by the subsystem or pathway that their identifiers have in BiGG, VMH, KEGG or MetaCyc, so a group may be only a fragment of its pathway.
Gene identifiers with a prefix, such as lmf:LMOf2365_1433, appear to be sequence matches in KEGG and can belong to other species.

- 2 Acetyl-CoA <=> Acetoacetyl-CoA + CoA in the cytosol. Acetyl-Coa C-Acyltransferase, Putative / 3-Ketoacyl-Coa Thiolase, Putative (EC 2.3.1.9), encoded by lmf:LMOf2365_1433.
- 1-Alcohol + NAD <=> RCHO + NADH + H+ in the cytosol. primary_alcohol:NAD+ oxidoreductase (EC 1.1.1.1, 1.1.1.71), encoded by lmf:LMOf2365_1656 or btw:BF38_4662 or reh:H16_B1699.
- Crotonyl-CoA + H2O <=> (S)-3-Hydroxybutyryl-CoA in the cytosol. Probable Enoyl-Coa Hydratase/Isomerase (EC 4.2.1.-, 4.2.1.17, 4.2.1.55), encoded by dex:HWD60_13890.